BiGGr 562_19635: Glutamate metabolism
Organism: Escherichia coli (genome 562.19635)
4 reactions and 6 genes.
The model file names no subsystems; reactions are grouped by the subsystem or pathway that their identifiers have in BiGG, VMH, KEGG or MetaCyc, so a group may be only a fragment of its pathway.

1. glutaminase (GLUNpp), EC 1.4.1.13, 1.4.7.1, 3.5.1.2
   L-glutamine + H2O -> L-glutamate(1-) + ammonium  (periplasm)
   Genes: OHNHADJM_02978

2. Glutamate Decarboxylase (GLUDC), EC 4.1.1.15
   L-glutamate(1-) + hydron -> gamma-aminobutyric acid + CO2  (cytosol)
   Genes: OHNHADJM_03636 or OHNHADJM_01514

3. glutamate synthase (NADPH) (GLUSy), EC 1.4.1.13
   2-oxoglutarate(2-) + L-glutamine + hydron + NADPH(4-) -> 2 L-glutamate(1-) + NADP(3-)  (cytosol)
   Genes: OHNHADJM_03327 and OHNHADJM_03326

4. glutamine synthetase (GLNS), EC 6.3.1.2
   ATP(4-) + L-glutamate(1-) + ammonium -> ADP(3-) + L-glutamine + hydron + phosphate  (cytosol)
   Genes: OHNHADJM_04016